One subsystem of Path2Models BMID000000142273, a genome-scale metabolic model of Escherichia coli (strain ATCC 9637 / CCM 2024 / DSM 1116 / NCIMB 8666 / NRRL B-766 / W): 21 reactions and 27 genes.
The model assigns no subsystems; reactions are grouped by the KEGG pathway of their KEGG reaction, so a group may be only a fragment of its pathway. Arrows are two-way because the pipeline did not curate directions.

1. UDPglucose:lipopolysaccharide glucosyltransferase, EC 2.4.1.-, 2.4.1.58
   UDP + D-glucosyllipopolysaccharide <-> 1-acyl-sn-glycero-3-phosphoserine + UDP-D-glucose(2-)  (intracellular)
   Genes: ECW_m3904

2. D-glycero-beta-D-manno-heptose-7-phosphate aldose-ketose-isomerase, EC 5.3.1.28
   sedoheptulose 7-phosphate(2-) <-> D-glycero-beta-D-manno-heptose 7-phosphate  (intracellular)
   Genes: ECW_m0242

3. ATP:D-glycero-beta-D-manno-heptose 7-phosphate 1-phosphotransferase, EC 2.7.1.167
   H(+) + D-glycero-beta-D-manno-heptose 1,7-bisphosphate + ADP <-> D-glycero-beta-D-manno-heptose 7-phosphate + ATP  (intracellular)
   Genes: ECW_m3319

4. D-glycero-beta-D-manno-heptose 1,7-bisphosphate 7-phosphohydrolase, EC 3.1.3.82
   D-glycero-beta-D-manno-heptose 1,7-bisphosphate + H2O <-> D-glycero-beta-D-manno-heptose 1-phosphate + phosphate  (intracellular)
   Genes: ECW_m0197 or MetaCyc_GJE5_197_MONOMER

5. ATP:D-glycero-beta-D-manno-heptose 1-phosphate adenylyltransferase, EC 2.7.7.70
   H(+) + D-glycero-beta-D-manno-heptose 1-phosphate + ATP <-> diphosphate(3-) + ADP-D-glycero-D-manno-heptose(2-)  (intracellular)
   Genes: ECW_m3319

6. ADP-D-glycero-D-manno-heptose 6-epimerase, EC 5.1.3.20
   ADP-D-glycero-D-manno-heptose(2-) <-> ADP-L-glycero-beta-D-manno-heptose  (intracellular)
   Genes: ECW_m3897

7. CTP:3-deoxy-D-manno-octulosonate cytidylyltransferase, EC 2.7.7.38
   H(+) + diphosphate(3-) + CMP-3-deoxy-D-manno-octulosonate <-> CTP(3-) + 3-deoxy-D-manno-octulosonate  (intracellular)
   Genes: ECW_m1028 or MetaCyc_GJE5_1025_MONOMER

8. 3-Deoxy-D-manno-octulosonate-8-phosphate 8-phosphohydrolase, EC 3.1.3.45
   phosphate + 3-deoxy-D-manno-octulosonate <-> 8-phosphonato-3-deoxy-D-manno-oct-2-ulosonate(3-) + H2O  (intracellular)
   Genes: ECW_m3470 or MetaCyc_GJE5_3461_MONOMER

9. phosphoenolpyruvate:D-arabinose-5-phosphate C-(1-carboxyvinyl)transferase (phosphate-hydrolysing, 2-carboxy-2-oxoethyl-forming), EC 2.5.1.55, 4.1.2.16
   D-arabinose 5-phosphate + H2O + phosphoenolpyruvate <-> 8-phosphonato-3-deoxy-D-manno-oct-2-ulosonate(3-) + phosphate  (intracellular)
   Genes: ECW_m1301 or MetaCyc_GJE5_1298_MONOMER

10. R05075, EC 2.3.1.-
   holo-[acyl-carrier protein] + Kdo2-lipid A(6-) <-> (KDO)2-(lauroyl)-lipid IVA + myristoyl-[acyl-carrier protein]  (intracellular)
   Genes: ECW_m2030

11. R05146, EC 2.3.1.-
   (KDO)2-(lauroyl)-lipid IVA + holo-[acyl-carrier protein] <-> a dodecanoyl-[acp] + (KDO)2-lipid IVA  (intracellular)
   Genes: ECW_m1161 or MetaCyc_GJE5_1158_MONOMER

12. CMP-3-deoxy-D-manno-oct-2-ulosonate:(KDO)-lipid IVA 3-deoxy-D-manno-oct-2-ulosonate transferase, EC 2.4.99.13
   H(+) + CMP + (KDO)2-lipid IVA <-> (KDO)-lipid IVA + CMP-3-deoxy-D-manno-octulosonate  (intracellular)
   Genes: ECW_m3909 or MetaCyc_GJE5_3899_MONOMER

13. CMP-3-deoxy-D-manno-oct-2-ulosonate:lipid IVA 3-deoxy-D-manno-oct-2-ulosonate transferase, EC 2.4.99.12
   H(+) + (KDO)-lipid IVA + CMP <-> lipid IVA(4-) + CMP-3-deoxy-D-manno-octulosonate  (intracellular)
   Genes: ECW_m3909 or MetaCyc_GJE5_3899_MONOMER

14. ATP:2,3,2',3'-tetrakis(3-hydroxytetradecanoyl)-D-glucosaminyl-beta-D-1,6-glucosaminyl-alpha-phosphate 4-O'-phosphotransferase, EC 2.7.1.130
   H(+) + lipid IVA(4-) + ADP <-> lipid A disaccharide + ATP  (intracellular)
   Genes: ECW_m1025 or MetaCyc_GJE5_1022_MONOMER

15. UDP-2,3-bis(3-hydroxytetradecanoyl)glucosamine:2,3-bis-(3-hydroxytetradecanoyl)-alpha-D-glucosaminyl-1-phosphate 2,3-bis(3-hydroxytetradecanoyl)-glucosaminyltransferase, EC 2.4.1.182
   H(+) + lipid A disaccharide + UDP <-> UDP-2,3-bis(3-hydroxytetradecanoyl)-D-glucosamine(2-) + lipid X(2-)  (intracellular)
   Genes: ECW_m0178 or MetaCyc_GJE5_178_MONOMER

16. UDP-2,3-bis[(3R)-3-hydroxymyristoyl]-alpha-D-glucosamine 2,3-bis[(3R)-3-hydroxymyristoyl]-beta-D-glucosaminyl 1-phosphate phosphohydrolase, EC 3.6.1.54
   2 H(+) + lipid X(2-) + UMP(2-) <-> UDP-2,3-bis(3-hydroxytetradecanoyl)-D-glucosamine(2-) + H2O  (intracellular)
   Genes: ECW_m0595 or MetaCyc_GJE5_594_MONOMER

17. (3R)-3-hydroxymyristoyl-[acyl-carrier protein]:UDP-3-O-[(3R)-3-hydroxymyristoyl]-alpha-D-glucosamine N-acetyltransferase, EC 2.3.1.191
   UDP-2,3-bis(3-hydroxytetradecanoyl)-D-glucosamine(2-) + holo-[acyl-carrier protein] <-> (3R)-3-Hydroxytetradecanoyl-[acyl-carrier protein] + UDP-3-O-[(3R)-3-hydroxytetradecanoyl]-D-glucosamine(1-)  (intracellular)
   Genes: ECW_m0175

18. (R)-3-Hydroxytetradecanoly-[acyl-carrier-protein]:UDP-N-acetyl-glucosamine 3-O-(3-hydroxytetradecanoyl)transferase, EC 2.3.1.129
   UDP-3-O-[(3R)-3-hydroxytetradecanoyl]-N-acetyl-alpha-D-glucosamine + holo-[acyl-carrier protein] <-> (3R)-3-Hydroxytetradecanoyl-[acyl-carrier protein] + UDP-N-acetyl-alpha-D-glucosamine(2-)  (intracellular)
   Genes: ECW_m0177

19. UDP-3-O-[(3R)-3-hydroxymyristoyl]-N-acetylglucosamine amidohydrolase, EC 3.5.1.108
   H2O + UDP-3-O-[(3R)-3-hydroxytetradecanoyl]-N-acetyl-alpha-D-glucosamine <-> UDP-3-O-[(3R)-3-hydroxytetradecanoyl]-D-glucosamine(1-) + acetate  (intracellular)
   Genes: ECW_m0095 or MetaCyc_GJE5_95_MONOMER

20. D-glycero-alpha-D-manno-heptose 1,7-bisphosphate 7-phosphohydrolase, EC 3.1.3.83
   H2O + D-glycero-alpha-D-manno-heptose 1,7-bisphosphate <-> D-glycero-alpha-D-manno-heptose 1-phosphate + phosphate  (intracellular)
   Genes: ECW_m0197

21. D-glycero-alpha-D-manno-heptose 7-phosphate aldose-ketose-isomerase, EC 5.3.1.28
   sedoheptulose 7-phosphate(2-) <-> D-glycero-alpha-D-manno-heptose 7-phosphate  (intracellular)
   Genes: ECW_m0242

Subsystem: Lipopolysaccharide biosynthesis